Sulfur metabolism in Salmonella enterica subsp enterica serovar Newport str CVM 22513
Subsystem of AGORA2 Salmonella enterica subsp enterica serovar Newport str CVM 22513, a genome-scale metabolic model of Salmonella enterica subsp enterica serovar Newport str CVM 22513, version 2.01. It holds 13 reactions and 21 genes.

reaction | equation | compartment | EC | gene rule | PMID
ACOASL: S-Alkyl-L-cysteine S-oxide alkyl-sulfenate-lyase | S-Alkyl-L-cysteine S-oxide <-> 2-aminoacrylic acid + Alkyl sulfenate | cytosol | - | SEEN513_RS24820 or WP_000130260.1 | -
APSRmq: Adenosine phosphosulfate reductase (Menaquinol) | Menaquinol 8 + Phosphoadenosine phosphosulfate -> 2 H+ + Menaquinone 8 + adenosine 3,5-bismonophosphate(4-) + Sulfite | cytosol | 1.8.4.8 | 796732.3.266_12.peg | -
TGAAGST: 3-Phosphoadenylylsulfate:triglucosyl-1-O-alkyl-2-O-acylglycerol 6-sulfotransferase | alpha-D-Glucosyl-1,6-alpha-D-glucosyl-1,6-alpha-D-glucosyl-1,3-1-O- alkyl-2-O-acylglycerol + Phosphoadenosine phosphosulfate <-> 6-Sulfo-alpha-D-glucosyl-1,6-alpha-D-glucosyl-1,6-alpha-D-glucosyl- 1,3-1-O-alkyl-2-O-acylglycerol + H+ + adenosine 3,5-bismonophosphate(4-) | cytosol | - | WP_000460259.1 or WP_000899639.1 | -
SULRi: sulfite reductase (NADPH2) | 5 H+ + 3 NADPH + Sulfite -> 3 H2O + Hydrogen sulfide + 3 NADP+ | cytosol | 1.8.1.2 | 796732.3.267_14.peg or 796732.3.268_15.peg | -
TSULST: Thiosulfate thiol sulfurtransferase | 2 Reduced glutathione + thiosulfate(2-) <-> Oxidized glutathione + Hydrogen sulfide + Sulfite | cytosol | - | WP_000143859.1 | -
THSFST: Thiosulfate Sulfurtransferase | hydrogen cyanide + thiosulfate(2-) <-> H+ + Sulfite + thiocyanate | cytosol | 2.8.1.1 | SEEN513_RS22785 | -
H2O2OR: thiol-containing-reductant:hydroperoxide oxidoreductase | 2 Aryl thiol + Hydroperoxide <-> H2O + alcohol + Oxidized thiol-containing reductant (R-S-S-R) | cytosol | - | WP_001129113.1 or WP_000244731.1 | -
MESAAOR: 2-mercaptoethanesulfonate,acetoacetate:NADP+ oxidoreductase | Acetoacetate + Coenzyme M + NADP+ <-> CO2 + NADPH + 2-(2-Oxopropylthio)ethanesulfonate | cytosol | - | WP_000537406.1 | -
MPTGPH: S-Methyl-3-phospho-1-thio-D-glycerate phosphohydrolase | H2O + S-Methyl-3-phospho-1-thio-D-glycerate <-> H+ + S-Methyl-1-thio-D-glycerate + phosphate | cytosol | - | SEEN513_RS22975 or WP_000359649.1 | -
SACALDACT: Sulfoacetaldehyde acetyltransferase | phosphate + Sulfoacetaldehyde -> Acetyl phosphate + H+ + Sulfite | cytosol | 2.3.3.15 | SEEN513_RS15005 or WP_000132749.1 | -
SADT2: Sulfate adenyltransferase | ATP + GTP + H2O + sulfate -> 5-adenylyl sulfate(2-) + GDP + phosphate + Diphosphate | cytosol | 2.7.7.4 | (WP_000372384.1 or SEEN513_RS01300) and SEEN513_RS01305 | -
PAAMOR: AMP,sulfite:thioredoxin-disulfide oxidoreductase(adenosine-5-phosphosulfate-forming) | H2O + Phosphoadenosine phosphosulfate + Reduced thioredoxin -> AMP + 2 H+ + phosphate + Sulfite + Oxidized thioredoxin | cytosol | 1.8.4.10 | unknown gene and SEEN513_RS01240 | -
TRDRr: Thioredoxin reductase (EC 1.8.1.9) | H+ + NADPH + Oxidized thioredoxin <-> NADP+ + Reduced thioredoxin | cytosol | 1.8.1.9 | SEEN513_RS12090 | -

Genes: SEEN513_RS24820, WP_000130260.1, 796732.3.266_12.peg, WP_001129113.1, WP_000244731.1, WP_000537406.1, SEEN513_RS22975, WP_000359649.1, SEEN513_RS01240, SEEN513_RS15005, WP_000132749.1, WP_000372384.1, SEEN513_RS01300, SEEN513_RS01305, 796732.3.267_14.peg, 796732.3.268_15.peg, WP_000460259.1, WP_000899639.1, SEEN513_RS22785, SEEN513_RS12090, WP_000143859.1